AGORA2 Agrobacterium tumefaciens str Cherry 2E 2 2: Fatty acid oxidation
Organism: Agrobacterium tumefaciens str Cherry 2E 2 2
8 reactions and 11 genes.

1. acetyl-CoA C-acyltransferase (butanoyl-CoA) (r) (ACACT2r), EC 2.3.1.16
   Acetyl-CoA + Butanoyl-CoA ⇌ 3-Oxohexanoyl-CoA + CoA  (cytosol)
   Genes: (H009_RS16430 or H009_RS24085 or H009_RS04730 or H009_RS21175) or (H009_RS21175 or H009_RS24085 or H009_RS01995 or H009_RS04420 or H009_RS16430)

2. acetyl-CoA C-acyltransferase (hexanoyl-CoA) (r) (ACACT3r), EC 2.3.1.16
   Acetyl-CoA + Hexanoyl-CoA (n-C6:0CoA) ⇌ 3-Oxooctanoyl-CoA + CoA  (cytosol)
   Genes: H009_RS24085 or H009_RS16430 or H009_RS21175 or H009_RS04730

3. acetyl-CoA C-acyltransferase (octanoyl-CoA) (r) (ACACT4r), EC 2.3.1.16
   Acetyl-CoA + Octanoyl-CoA (n-C8:0CoA) ⇌ 3-Oxodecanoyl-CoA + CoA  (cytosol)
   Genes: H009_RS21175 or H009_RS04730 or H009_RS24085 or H009_RS16430

4. acetyl-CoA C-acyltransferase (decanoyl-CoA) (r) (ACACT5r), EC 2.3.1.16
   Acetyl-CoA + Decanoyl-CoA (n-C10:0CoA) ⇌ 3-Oxododecanoyl-CoA + CoA  (cytosol)
   Genes: H009_RS16430 or H009_RS24085 or H009_RS04730 or H009_RS21175

5. acetyl-CoA C-acyltransferase (dodecanoyl-CoA) (r) (ACACT6r), EC 2.3.1.16
   Acetyl-CoA + Dodecanoyl-CoA (n-C12:0CoA) ⇌ 3-Oxotetradecanoyl-CoA + CoA  (cytosol)
   Genes: H009_RS24085 or H009_RS16430 or H009_RS21175 or H009_RS04730

6. acetyl-CoA C-acyltransferase (tetradecanoyl-CoA) (r) (ACACT7r), EC 2.3.1.16
   Acetyl-CoA + Tetradecanoyl-CoA (n-C14:0CoA) ⇌ 3-oxopalmitoyl-CoA(4-) + CoA  (cytosol)
   Genes: H009_RS24085 or H009_RS16430 or H009_RS21175 or H009_RS04730

7. Acetyl Coenzyme A Acp Transacylase (ACOATA), EC 2.3.1.38
   acyl carrier protein + Acetyl-CoA ⇌ Acetyl-ACP + CoA  (cytosol)
   Genes: H009_RS07180 and (H009_RS24370 or H009_RS12035 or H009_RS06780)

8. Malonyl Coenzyme A-Acp Transacylase (MCOATA), EC 2.3.1.85
   acyl carrier protein + Malonyl-CoA ⇌ CoA + Malonyl-[acyl-carrier protein]  (cytosol)
   Genes: H009_RS06765